2-Acyl-sn-glycero-3-phosphoethanolamine (N-C14:0) metabolism (SMP0684910)

Organism: Megamonas funiformis
Category: Metabolite Pathway / Metabolic
Propagated by homology from SMP0653515

Summary:
The metabolism of 1-Acyl-sn-glycero-3-phosphoethanolamine compounds represents a tightly coordinated sequence of biosynthetic and degradative processes that connect lipid metabolism with central carbon pathways such as glycolysis. The pathway typically begins with the formation of glycerol 3-phosphate, generated through the NADPH-dependent reduction of dihydroxyacetone phosphate (DHAP) by glycerol-3-phosphate dehydrogenase, linking the lipid pathway to glycolytic intermediates. This glycerol 3-phosphate then serves as a foundational scaffold for phospholipid biosynthesis. In the first acylation step, glycerol-3-phosphate acyltransferase transfers an acyl group from a corresponding acyl-CoA (such as lauroyl-, myristoyl-, or palmitoyl-CoA) to the sn-1 position, producing a lysophosphatidic acid (LysoPA) species. A second acyl chain, typically unsaturated, is added at the sn-2 position by 1-acylglycerol-3-phosphate O-acyltransferase, forming a fully acylated phosphatidic acid (PA). This PA is then activated by CDP-diglyceride synthetase using cytidine triphosphate (CTP) to yield CDP-diacylglycerol (CDP-DG), a key intermediate in the biosynthesis of phospholipids. Through the action of phosphatidylserine synthase, L-serine is incorporated to form phosphatidylserine (PS), which is subsequently decarboxylated by phosphatidylserine decarboxylase to produce phosphatidylethanolamine (PE). This PE can then undergo N-acylation of its ethanolamine headgroup, catalyzed by phospholipase A1, which transfers an additional acyl group (often saturated) from an acyl-CoA to form 1-Acyl-sn-glycero-3-phosphoethanolamine (N-acyl-PE). At this point, the N-acyl-PE molecule may function as a membrane-associated signaling or structural lipid. However, it can also be routed back into central metabolism. Glycerophosphoryl diester phosphodiesterase hydrolyzes the compound to yield 1-acyl-sn-glycerol 3-phosphate, ethanolamine, and a proton. The liberated ethanolamine is further catabolized by ethanolamine ammonia-lyase, which converts it into acetaldehyde and ammonia. Acetaldehyde is then oxidized by acetaldehyde dehydrogenase in the presence of NAD⁺ and Coenzyme A to form acetyl-CoA, a core metabolic intermediate that feeds directly into the TCA cycle or glycolysis via the acetyl-CoA.